Bacterial chemotaxis - Serratia sp. B1
KEGG pathway serb02030
Organism: Serratia sp. B1 (Prokaryotes > Bacteria > Enterobacteria > Serratia)
Derived from the reference map by orthology, which does not show that the pathway is active here.
Only part of this genome's gene assignments is listed here.
Class: Cellular Processes > Cell motility

## Interactions and regulation (reference wiring, genes placed by orthology)
* QEP77_07720 [cheB] activates and inhibits QEP77_22730 [tar] by demethylation.
* The complex of fliN + fliM + fliG acts indirectly on the complex of motA + motB.
* Maltose activates malE.
* malE activates QEP77_22730 [tar].
* D-Ribose activates rbsB.
* D-Galactose activates mglB.
* Dipeptide activates QEP77_18320 [dppA].
* L-Aspartate activates QEP77_22730 [tar].

## Genes
* fliG (QEP77_07890): flagellar motor switch protein FliG [K02410]
* fliM (QEP77_07860): flagellar motor switch protein FliM [K02416]
* fliN (QEP77_07855): (GenBank) flagellar motor switch protein FliN [K02417]
* motA (QEP77_07685): chemotaxis protein MotA [K02556]
* motB (QEP77_07690): chemotaxis protein MotB [K02557]
* QEP77_07720: chemotaxis response regulator protein-glutamate methylesterase [K03412; EC 3.1.1.61, 3.5.1.44]
* cheZ (QEP77_07730): chemotaxis protein CheZ [K03414]
* QEP77_22730: methyl-accepting chemotaxis protein [K05875]
* malE (QEP77_25235): maltose/maltodextrin transport system substrate-binding protein [K10108]
* rbsB (QEP77_23175): ribose ABC transporter substrate-binding protein RbsB [K10439]
* mglB (QEP77_14740): methyl-galactoside transport system substrate-binding protein [K10540]
* QEP77_18320: ABC transporter substrate-binding protein [K12368]
